Pantothenate and CoA biosynthesis - Klebsiella pneumoniae 30684/NJST258_2
KEGG pathway kps00770
Organism: Klebsiella pneumoniae 30684/NJST258_2 (Prokaryotes > Bacteria > Enterobacteria > Klebsiella)
Genes are placed on KEGG's reference pathway by orthology. The organism may not use every step.
Class: Metabolism > Metabolism of cofactors and vitamins

Pantothenate biosynthesis, valine/L-aspartate => pantothenate (module M00119, complete in this genome)
Step 1: L-Valine <=> 3-Methyl-2-oxobutanoic acid. L-Valine + 2-Oxoglutarate <=> 3-Methyl-2-oxobutanoic acid + L-Glutamate (R01214, EC 2.6.1.42). Catalysed by branched-chain amino acid aminotransferase: KPNJ2_05280.
Step 2: 3-Methyl-2-oxobutanoic acid => 2-Dehydropantoate. 5,10-Methylenetetrahydrofolate + 3-Methyl-2-oxobutanoic acid + H2O <=> Tetrahydrofolate + 2-Dehydropantoate (R01226, EC 2.1.2.11). Catalysed by 3-methyl-2-oxobutanoate hydroxymethyltransferase: KPNJ2_04536.
Step 3: 2-Dehydropantoate <=> (R)-Pantoate. (R)-Pantoate + NADP+ <=> 2-Dehydropantoate + NADPH + H+ (R02472, EC 1.1.1.169). Catalysed by 2-dehydropantoate 2-reductase: KPNJ2_03033, KPNJ2_04267.
Step 4: New starting compound: L-Aspartate => beta-Alanine. L-Aspartate <=> beta-Alanine + CO2 (R00489, EC 4.1.1.11). Catalysed by aspartate 1-decarboxylase: KPNJ2_04538.
Step 5: (R)-Pantoate + beta-Alanine => Pantothenate. ATP + (R)-Pantoate + beta-Alanine <=> AMP + Diphosphate + Pantothenate (R02473, EC 6.3.2.1). Catalysed by pantoate--beta-alanine ligase: KPNJ2_04537.

Coenzyme A biosynthesis, pantothenate => CoA (module M00120, complete in this genome)
Step 1: Pantothenate => D-4'-Phosphopantothenate. ATP + Pantothenate <=> ADP + D-4'-Phosphopantothenate (R03018, EC 2.7.1.33). Catalysed by type I pantothenate kinase: KPNJ2_00452.
Step 2: D-4'-Phosphopantothenate => (R)-4'-Phosphopantothenoyl-L-cysteine. CTP + D-4'-Phosphopantothenate + L-Cysteine <=> CMP + Diphosphate + (R)-4'-Phosphopantothenoyl-L-cysteine (R04231, EC 6.3.2.5). Catalysed by phosphopantothenoylcysteine decarboxylase / phosphopantothenate---cysteine ligase: KPNJ2_00136.
Step 3: (R)-4'-Phosphopantothenoyl-L-cysteine => Pantetheine 4'-phosphate. (R)-4'-Phosphopantothenoyl-L-cysteine <=> Pantetheine 4'-phosphate + CO2 (R03269, EC 4.1.1.36). Catalysed by phosphopantothenoylcysteine decarboxylase / phosphopantothenate---cysteine ligase: KPNJ2_00136.
Step 4: Pantetheine 4'-phosphate <=> Dephospho-CoA. ATP + Pantetheine 4'-phosphate <=> Diphosphate + Dephospho-CoA (R03035, EC 2.7.7.3). Catalysed by pantetheine-phosphate adenylyltransferase: KPNJ2_00141.
Step 5: Dephospho-CoA => CoA. ATP + Dephospho-CoA <=> ADP + CoA (R00130, EC 2.7.1.24). Catalysed by dephospho-CoA kinase: KPNJ2_04581.

Further reactions
* Pantetheine 4'-phosphate <=> Dephospho-CoA. Dephospho-CoA + H2O <=> Pantetheine 4'-phosphate + AMP (R03036, EC 3.6.1.9). Catalysed by nucleoside triphosphate diphosphatase: KPNJ2_01144.
* CoA + Apo-[acyl-carrier protein] => Acyl-carrier protein + Adenosine 3',5'-bisphosphate. CoA + Apo-[acyl-carrier protein] <=> Adenosine 3',5'-bisphosphate + Acyl-carrier protein (R01625, EC 2.7.8.7). Catalysed by holo-[acyl-carrier protein] synthase: KPNJ2_01416.
* Acyl-carrier protein => Pantetheine 4'-phosphate + Apo-[acyl-carrier protein]. Acyl-carrier protein + H2O <=> Pantetheine 4'-phosphate + Apo-[acyl-carrier protein] (R01623, EC 3.1.4.14). Catalysed by acyl carrier protein phosphodiesterase: KPNJ2_04292.
* Pyruvate => (S)-2-Acetolactate. (S)-2-Acetolactate + CO2 <=> 2 Pyruvate (R00226, EC 2.2.1.6). Catalysed by acetolactate synthase I/II/III large subunit: KPNJ2_01186, KPNJ2_00909, KPNJ2_02367, KPNJ2_04606, KPNJ2_05282, KPNJ2_00034; acetolactate synthase I/III small subunit: KPNJ2_04605, KPNJ2_00035; acetolactate synthase II small subunit: KPNJ2_05281.
* (S)-2-Acetolactate => (R)-2,3-Dihydroxy-3-methylbutanoate. (R)-2,3-Dihydroxy-3-methylbutanoate + NADP+ <=> (S)-2-Acetolactate + NADPH + H+ (R04439, EC 1.1.1.86). Catalysed by ketol-acid reductoisomerase: KPNJ2_05276.
* (R)-2,3-Dihydroxy-3-methylbutanoate => 3-Methyl-2-oxobutanoic acid. (R)-2,3-Dihydroxy-3-methylbutanoate <=> 3-Methyl-2-oxobutanoic acid + H2O (R04441, EC 4.2.1.9). Catalysed by dihydroxy-acid dehydratase: KPNJ2_05279.
* 3-Ureidopropionate => beta-Alanine. 3-Ureidopropionate + H2O <=> beta-Alanine + CO2 + Ammonia (R00905, EC 3.5.1.6). Catalysed by beta-ureidopropionase / N-carbamoyl-L-amino-acid hydrolase: KPNJ2_03549.
* Pantetheine => Pantetheine 4'-phosphate. ATP + Pantetheine <=> ADP + Pantetheine 4'-phosphate (R02971, EC 2.7.1.33). Catalysed by type I pantothenate kinase: KPNJ2_00452.
* N-((R)-Pantothenoyl)-L-cysteine => (R)-4'-Phosphopantothenoyl-L-cysteine. ATP + N-((R)-Pantothenoyl)-L-cysteine <=> ADP + (R)-4'-Phosphopantothenoyl-L-cysteine (R04391, EC 2.7.1.33). Catalysed by type I pantothenate kinase: KPNJ2_00452.

Modules complete in this genome
* Valine/isoleucine biosynthesis, pyruvate => valine / 2-oxobutanoate => isoleucine (M00019)
* Pantothenate biosynthesis, valine/L-aspartate => pantothenate (M00119)
* Coenzyme A biosynthesis, pantothenate => CoA (M00120)
